# Metabolic pathways - Solicola gregarius (part 1 of 7)
KEGG pathway sgrg01100
Organism: Solicola gregarius (Prokaryotes > Bacteria > Actinomycetota > Solicola)
Genes are placed on KEGG's reference pathway by orthology. The organism may not use every step.
Class: Pathway map

[Citrate cycle (TCA cycle, Krebs cycle) (module M00009, complete in this genome)]
Step 1: Acetyl-CoA + Oxaloacetate <=> Citrate. Citrate + CoA <=> Acetyl-CoA + H2O + Oxaloacetate (R00351, EC 2.3.3.1). Catalysed by citrate synthase: L0C25_00505, L0C25_06385, L0C25_14835.
Step 2: Citrate <=> Isocitrate. Citrate <=> cis-Aconitate + H2O (R01325, EC 4.2.1.3). Catalysed by aconitate hydratase: L0C25_20335. Then: Isocitrate <=> cis-Aconitate + H2O (R01900, EC 4.2.1.3). Catalysed by aconitate hydratase: L0C25_20335. Alternatively: Citrate <=> Isocitrate (R01324, EC 4.2.1.3). Catalysed by aconitate hydratase: L0C25_20335.
Step 3: Isocitrate <=> 2-Oxoglutarate. Isocitrate + NADP+ <=> Oxalosuccinate + NADPH + H+ (R01899, EC 1.1.1.42). Catalysed by isocitrate dehydrogenase: L0C25_03830. Then: Oxalosuccinate <=> 2-Oxoglutarate + CO2 (R00268, EC 1.1.1.42). Catalysed by isocitrate dehydrogenase: L0C25_03830. Alternatively: Isocitrate + NADP+ <=> 2-Oxoglutarate + CO2 + NADPH + H+ (R00267, EC 1.1.1.42). Catalysed by isocitrate dehydrogenase: L0C25_03830.
Step 4: 2-Oxoglutarate + Enzyme N6-(lipoyl)lysine => [Dihydrolipoyllysine-residue succinyltransferase] S-succinyldihydrolipoyllysine. 2-Oxoglutarate + Thiamin diphosphate <=> 3-Carboxy-1-hydroxypropyl-ThPP + CO2 (R00621, EC 1.2.4.2). Catalysed by multifunctional 2-oxoglutarate metabolism enzyme: L0C25_02760. Then: 3-Carboxy-1-hydroxypropyl-ThPP + Enzyme N6-(lipoyl)lysine <=> [Dihydrolipoyllysine-residue succinyltransferase] S-succinyldihydrolipoyllysine + Thiamin diphosphate (R03316, EC 1.2.4.2). Catalysed by multifunctional 2-oxoglutarate metabolism enzyme: L0C25_02760. Alternatively: 2-Oxoglutarate + Enzyme N6-(lipoyl)lysine <=> [Dihydrolipoyllysine-residue succinyltransferase] S-succinyldihydrolipoyllysine + CO2 (R01700, EC 1.2.4.2). Catalysed by multifunctional 2-oxoglutarate metabolism enzyme: L0C25_02760.
Step 5: [Dihydrolipoyllysine-residue succinyltransferase] S-succinyldihydrolipoyllysine => Succinyl-CoA + Enzyme N6-(dihydrolipoyl)lysine. Succinyl-CoA + Enzyme N6-(dihydrolipoyl)lysine <=> CoA + [Dihydrolipoyllysine-residue succinyltransferase] S-succinyldihydrolipoyllysine (R02570, EC 2.3.1.61). Catalysed by multifunctional 2-oxoglutarate metabolism enzyme: L0C25_02760.
Step 6: Enzyme N6-(dihydrolipoyl)lysine <=> Enzyme N6-(lipoyl)lysine. Enzyme N6-(dihydrolipoyl)lysine + NAD+ <=> Enzyme N6-(lipoyl)lysine + NADH + H+ (R07618, EC 1.8.1.4). Catalysed by dihydrolipoyl dehydrogenase: lpdA (L0C25_12815), lpdA (L0C25_23510).
Alternative to steps 4-5: 2-Oxoglutarate <=> Succinyl-CoA. 2 Reduced ferredoxin + Succinyl-CoA + CO2 + 2 H+ <=> 2 Oxidized ferredoxin + 2-Oxoglutarate + CoA (R01197, EC 1.2.7.11, 1.2.7.3). Catalysed by 2-oxoglutarate/2-oxoacid ferredoxin oxidoreductase subunit alpha: L0C25_14205; 2-oxoglutarate/2-oxoacid ferredoxin oxidoreductase subunit beta: L0C25_14200.
Step 7: Succinyl-CoA <=> Succinate. ATP + Succinate + CoA <=> ADP + Orthophosphate + Succinyl-CoA (R00405, EC 6.2.1.5). Catalysed by succinyl-CoA synthetase alpha subunit: L0C25_12195, sucD (L0C25_15240); succinyl-CoA synthetase beta subunit: L0C25_12200, sucC (L0C25_15235).
Step 8: Succinate <=> Fumarate. Quinone + Succinate <=> Hydroquinone + Fumarate (R02164, EC 1.3.5.1). Catalysed by succinate dehydrogenase flavoprotein subunit: L0C25_15500, L0C25_15520; succinate dehydrogenase iron-sulfur subunit: L0C25_15495, L0C25_15525; succinate dehydrogenase cytochrome b subunit: L0C25_15515.
Step 9: Fumarate <=> (S)-Malate. (S)-Malate <=> Fumarate + H2O (R01082, EC 4.2.1.2). Catalysed by fumarate hydratase, class II: L0C25_04025.
Step 10: (S)-Malate <=> Oxaloacetate. (S)-Malate + NAD+ <=> Oxaloacetate + NADH + H+ (R00342, EC 1.1.1.37). Catalysed by malate dehydrogenase: L0C25_15315.

[Tetrahydrofolate biosynthesis, GTP => THF (module M00126, complete in this genome)]
Step 1: GTP <=> Formamidopyrimidine nucleoside triphosphate. GTP + H2O <=> Formamidopyrimidine nucleoside triphosphate (R00428, EC 3.5.4.16). Catalysed by GTP cyclohydrolase IA: folE (L0C25_07990).
Step 2: Formamidopyrimidine nucleoside triphosphate <=> 2,5-Diaminopyrimidine nucleoside triphosphate. Formamidopyrimidine nucleoside triphosphate + H2O <=> 2,5-Diaminopyrimidine nucleoside triphosphate + Formate (R05046, EC 3.5.4.16). Catalysed by GTP cyclohydrolase IA: folE.
Step 3: 2,5-Diaminopyrimidine nucleoside triphosphate <=> 2,5-Diamino-6-(5'-triphosphoryl-3',4'-trihydroxy-2'-oxopentyl)-amino-4-oxopyrimidine (R05048, EC 3.5.4.16). Catalysed by GTP cyclohydrolase IA: folE.
Step 4: 2,5-Diamino-6-(5'-triphosphoryl-3',4'-trihydroxy-2'-oxopentyl)-amino-4-oxopyrimidine <=> 7,8-Dihydroneopterin 3'-triphosphate. 7,8-Dihydroneopterin 3'-triphosphate + H2O <=> 2,5-Diamino-6-(5'-triphosphoryl-3',4'-trihydroxy-2'-oxopentyl)-amino-4-oxopyrimidine (R04639, EC 3.5.4.16). Catalysed by GTP cyclohydrolase IA: folE.
Step 5: 7,8-Dihydroneopterin 3'-triphosphate <=> Dihydroneopterin phosphate. Reaction R04638. No gene is listed for this step.
Step 6: Dihydroneopterin phosphate <=> 7,8-Dihydroneopterin. Reaction R04621. No gene is listed for this step.
Alternative to steps 5-6: 7,8-Dihydroneopterin 3'-triphosphate <=> 7,8-Dihydroneopterin. 7,8-Dihydroneopterin 3'-triphosphate + 3 H2O <=> 7,8-Dihydroneopterin + 3 Orthophosphate (R04620, EC 3.1.3.1). Catalysed by alkaline phosphatase D: L0C25_19010, L0C25_21165.
Step 7: 7,8-Dihydroneopterin <=> 6-(Hydroxymethyl)-7,8-dihydropterin. 7,8-Dihydroneopterin <=> Glycolaldehyde + 6-(Hydroxymethyl)-7,8-dihydropterin (R03504, EC 4.1.2.25). Catalysed by 7,8-dihydroneopterin aldolase/epimerase/oxygenase: folB (L0C25_07975).
Step 8: 6-(Hydroxymethyl)-7,8-dihydropterin <=> 6-Hydroxymethyl-7,8-dihydropterin diphosphate. ATP + 6-(Hydroxymethyl)-7,8-dihydropterin <=> AMP + 6-Hydroxymethyl-7,8-dihydropterin diphosphate (R03503, EC 2.7.6.3). Catalysed by 2-amino-4-hydroxy-6-hydroxymethyldihydropteridine diphosphokinase: folK (L0C25_07970).
Step 9: From the product of step 7: 6-(Hydroxymethyl)-7,8-dihydropterin <=> Dihydropteroate. 6-(Hydroxymethyl)-7,8-dihydropterin + 4-Aminobenzoate <=> Dihydropteroate + H2O (R03066, EC 2.5.1.15). Catalysed by dihydropteroate synthase: folP (L0C25_07985).
Step 10: From the product of step 8: 6-Hydroxymethyl-7,8-dihydropterin diphosphate <=> Dihydropteroate. 6-Hydroxymethyl-7,8-dihydropterin diphosphate + 4-Aminobenzoate <=> Diphosphate + Dihydropteroate (R03067, EC 2.5.1.15). Catalysed by dihydropteroate synthase: folP.
Step 11: Dihydropteroate <=> Dihydrofolate. ATP + Dihydropteroate + L-Glutamate <=> ADP + Orthophosphate + Dihydrofolate (R02237, EC 6.3.2.12, 6.3.2.17). Catalysed by dihydrofolate synthase / folylpolyglutamate synthase: L0C25_17380.
Step 12: Dihydrofolate <=> Tetrahydrofolate. Tetrahydrofolate + NAD+ <=> Dihydrofolate + NADH + H+ (R00936, EC 1.5.1.3). Catalysed by dihydrofolate reductase: L0C25_18535. Alternatively: Tetrahydrofolate + NADP+ <=> Dihydrofolate + NADPH + H+ (R00939, EC 1.5.1.3). Catalysed by dihydrofolate reductase: L0C25_18535.

[Valine/isoleucine biosynthesis, pyruvate => valine / 2-oxobutanoate => isoleucine (module M00019, complete in this genome)]
Step 1: Pyruvate <=> (S)-2-Acetolactate. (S)-2-Acetolactate + CO2 <=> 2 Pyruvate (R00226, EC 2.2.1.6). Catalysed by acetolactate synthase I/II/III large subunit: L0C25_01720, L0C25_02980; acetolactate synthase I/III small subunit: ilvN (L0C25_01715).
Step 2: (S)-2-Acetolactate <=> 3-Hydroxy-3-methyl-2-oxobutanoic acid (R05071, EC 1.1.1.86). Catalysed by ketol-acid reductoisomerase: ilvC (L0C25_01710).
Step 3: 3-Hydroxy-3-methyl-2-oxobutanoic acid => (R)-2,3-Dihydroxy-3-methylbutanoate. (R)-2,3-Dihydroxy-3-methylbutanoate + NADP+ <=> 3-Hydroxy-3-methyl-2-oxobutanoic acid + NADPH + H+ (R04440, EC 1.1.1.86). Catalysed by ketol-acid reductoisomerase: ilvC.
Alternative to steps 2-3: (S)-2-Acetolactate => (R)-2,3-Dihydroxy-3-methylbutanoate. (R)-2,3-Dihydroxy-3-methylbutanoate + NADP+ <=> (S)-2-Acetolactate + NADPH + H+ (R04439, EC 1.1.1.86). Catalysed by ketol-acid reductoisomerase: ilvC.
Step 4: (R)-2,3-Dihydroxy-3-methylbutanoate <=> 3-Methyl-2-oxobutanoic acid. (R)-2,3-Dihydroxy-3-methylbutanoate <=> 3-Methyl-2-oxobutanoic acid + H2O (R04441, EC 4.2.1.9). Catalysed by dihydroxy-acid dehydratase: ilvD (L0C25_01730).
Step 5: 3-Methyl-2-oxobutanoic acid <=> L-Valine. L-Valine + 2-Oxoglutarate <=> 3-Methyl-2-oxobutanoic acid + L-Glutamate (R01214, EC 2.6.1.42). Catalysed by branched-chain amino acid aminotransferase: L0C25_01535, L0C25_01540, L0C25_06130, L0C25_19960.
Step 6: New starting compound: 2-Oxobutanoate <=> (S)-2-Aceto-2-hydroxybutanoate. Pyruvate + 2-Oxobutanoate <=> (S)-2-Aceto-2-hydroxybutanoate + CO2 (R08648, EC 2.2.1.6). Catalysed by acetolactate synthase I/II/III large subunit: L0C25_01720, L0C25_02980; acetolactate synthase I/III small subunit: ilvN.
Step 7: (S)-2-Aceto-2-hydroxybutanoate <=> (R)-3-Hydroxy-3-methyl-2-oxopentanoate (R05069, EC 1.1.1.86). Catalysed by ketol-acid reductoisomerase: ilvC.
Step 8: (R)-3-Hydroxy-3-methyl-2-oxopentanoate => (R)-2,3-Dihydroxy-3-methylpentanoate. (R)-2,3-Dihydroxy-3-methylpentanoate + NADP+ <=> (R)-3-Hydroxy-3-methyl-2-oxopentanoate + NADPH + H+ (R05068, EC 1.1.1.86). Catalysed by ketol-acid reductoisomerase: ilvC.
Step 9: (R)-2,3-Dihydroxy-3-methylpentanoate <=> (S)-3-Methyl-2-oxopentanoic acid. (R)-2,3-Dihydroxy-3-methylpentanoate <=> (S)-3-Methyl-2-oxopentanoic acid + H2O (R05070, EC 4.2.1.9). Catalysed by dihydroxy-acid dehydratase: ilvD.
Step 10: (S)-3-Methyl-2-oxopentanoic acid <=> L-Isoleucine. L-Isoleucine + 2-Oxoglutarate <=> (S)-3-Methyl-2-oxopentanoic acid + L-Glutamate (R02199, EC 2.6.1.42). Catalysed by branched-chain amino acid aminotransferase: L0C25_01535, L0C25_01540, L0C25_06130, L0C25_19960.

[De novo purine biosynthesis, PRPP + glutamine => IMP (module M00048, complete in this genome)]
Step 1: 5-Phospho-alpha-D-ribose 1-diphosphate + L-Glutamine <=> 5-Phosphoribosylamine. 5-Phosphoribosylamine + Diphosphate + L-Glutamate <=> L-Glutamine + 5-Phospho-alpha-D-ribose 1-diphosphate + H2O (R01072, EC 2.4.2.14). Catalysed by amidophosphoribosyltransferase: purF (L0C25_13290).
Step 2: 5-Phosphoribosylamine <=> 5'-Phosphoribosylglycinamide. ATP + 5-Phosphoribosylamine + Glycine <=> ADP + Orthophosphate + 5'-Phosphoribosylglycinamide (R04144, EC 6.3.4.13). Catalysed by phosphoribosylamine---glycine ligase: purD (L0C25_13090).
Step 3: 5'-Phosphoribosylglycinamide <=> 5'-Phosphoribosyl-N-formylglycinamide. 10-Formyltetrahydrofolate + 5'-Phosphoribosylglycinamide <=> Tetrahydrofolate + 5'-Phosphoribosyl-N-formylglycinamide (R04325, EC 2.1.2.2). Catalysed by phosphoribosylglycinamide formyltransferase 1: purN (L0C25_15275).
Step 4: 5'-Phosphoribosyl-N-formylglycinamide <=> 2-(Formamido)-N1-(5'-phosphoribosyl)acetamidine. ATP + 5'-Phosphoribosyl-N-formylglycinamide + L-Glutamine + H2O <=> ADP + Orthophosphate + 2-(Formamido)-N1-(5'-phosphoribosyl)acetamidine + L-Glutamate (R04463, EC 6.3.5.3). Catalysed by phosphoribosylformylglycinamidine synthase subunit PurS: purS (L0C25_13160); phosphoribosylformylglycinamidine synthase subunit PurQ / glutaminase: purQ (L0C25_13165); phosphoribosylformylglycinamidine synthase subunit PurL: purL (L0C25_13250).
Step 5: 2-(Formamido)-N1-(5'-phosphoribosyl)acetamidine <=> Aminoimidazole ribotide. ATP + 2-(Formamido)-N1-(5'-phosphoribosyl)acetamidine <=> ADP + Orthophosphate + Aminoimidazole ribotide (R04208, EC 6.3.3.1). Catalysed by phosphoribosylformylglycinamidine cyclo-ligase: purM (L0C25_13295).
Step 6: Aminoimidazole ribotide <=> 5-Carboxyamino-1-(5-phospho-D-ribosyl)imidazole. ATP + Aminoimidazole ribotide + HCO3- <=> ADP + Orthophosphate + 5-Carboxyamino-1-(5-phospho-D-ribosyl)imidazole (R07404, EC 6.3.4.18). Catalysed by 5-(carboxyamino)imidazole ribonucleotide synthase: L0C25_15860.
Step 7: 5-Carboxyamino-1-(5-phospho-D-ribosyl)imidazole <=> 1-(5-Phospho-D-ribosyl)-5-amino-4-imidazolecarboxylate (R07405, EC 5.4.99.18). Catalysed by 5-(carboxyamino)imidazole ribonucleotide mutase: purE (L0C25_15865).
Step 8: 1-(5-Phospho-D-ribosyl)-5-amino-4-imidazolecarboxylate <=> 1-(5'-Phosphoribosyl)-5-amino-4-(N-succinocarboxamide)-imidazole. ATP + 1-(5-Phospho-D-ribosyl)-5-amino-4-imidazolecarboxylate + L-Aspartate <=> ADP + Orthophosphate + 1-(5'-Phosphoribosyl)-5-amino-4-(N-succinocarboxamide)-imidazole (R04591, EC 6.3.2.6). Catalysed by phosphoribosylaminoimidazole-succinocarboxamide synthase: L0C25_13150.
Step 9: 1-(5'-Phosphoribosyl)-5-amino-4-(N-succinocarboxamide)-imidazole <=> 1-(5'-Phosphoribosyl)-5-amino-4-imidazolecarboxamide. 1-(5'-Phosphoribosyl)-5-amino-4-(N-succinocarboxamide)-imidazole <=> Fumarate + 1-(5'-Phosphoribosyl)-5-amino-4-imidazolecarboxamide (R04559, EC 4.3.2.2). Catalysed by adenylosuccinate lyase: purB (L0C25_13110).
Step 10: 1-(5'-Phosphoribosyl)-5-amino-4-imidazolecarboxamide <=> 1-(5'-Phosphoribosyl)-5-formamido-4-imidazolecarboxamide. 10-Formyltetrahydrofolate + 1-(5'-Phosphoribosyl)-5-amino-4-imidazolecarboxamide <=> Tetrahydrofolate + 1-(5'-Phosphoribosyl)-5-formamido-4-imidazolecarboxamide (R04560, EC 2.1.2.3). Catalysed by phosphoribosylaminoimidazolecarboxamide formyltransferase / IMP cyclohydrolase: purH (L0C25_15280).
Step 11: 1-(5'-Phosphoribosyl)-5-formamido-4-imidazolecarboxamide <=> IMP. IMP + H2O <=> 1-(5'-Phosphoribosyl)-5-formamido-4-imidazolecarboxamide (R01127, EC 3.5.4.10). Catalysed by phosphoribosylaminoimidazolecarboxamide formyltransferase / IMP cyclohydrolase: purH.

[Histidine biosynthesis, PRPP => histidine (module M00026, complete in this genome)]
Step 1: 5-Phospho-alpha-D-ribose 1-diphosphate <=> 1-(5-Phospho-D-ribosyl)-ATP. 1-(5-Phospho-D-ribosyl)-ATP + Diphosphate <=> ATP + 5-Phospho-alpha-D-ribose 1-diphosphate (R01071, EC 2.4.2.17). Catalysed by ATP phosphoribosyltransferase: hisG (L0C25_22390).
Step 2: 1-(5-Phospho-D-ribosyl)-ATP <=> Phosphoribosyl-AMP. 1-(5-Phospho-D-ribosyl)-ATP + H2O <=> Phosphoribosyl-AMP + Diphosphate (R04035, EC 3.6.1.31). Catalysed by phosphoribosyl-ATP pyrophosphohydrolase: L0C25_22395.
Step 3: Phosphoribosyl-AMP <=> 5-(5-Phospho-D-ribosylaminoformimino)-1-(5-phosphoribosyl)-imidazole-4-carboxamide. Phosphoribosyl-AMP + H2O <=> 5-(5-Phospho-D-ribosylaminoformimino)-1-(5-phosphoribosyl)-imidazole-4-carboxamide (R04037, EC 3.5.4.19). Catalysed by phosphoribosyl-AMP cyclohydrolase: hisI (L0C25_22915).
Step 4: 5-(5-Phospho-D-ribosylaminoformimino)-1-(5-phosphoribosyl)-imidazole-4-carboxamide <=> N-(5'-Phospho-D-1'-ribulosylformimino)-5-amino-1-(5''-phospho-D-ribosyl)-4-imidazolecarboxamide (R04640, EC 5.3.1.16). Catalysed by phosphoribosyl isomerase A: priA (L0C25_22950).
Step 5: N-(5'-Phospho-D-1'-ribulosylformimino)-5-amino-1-(5''-phospho-D-ribosyl)-4-imidazolecarboxamide <=> D-erythro-1-(Imidazol-4-yl)glycerol 3-phosphate. N-(5'-Phospho-D-1'-ribulosylformimino)-5-amino-1-(5''-phospho-D-ribosyl)-4-imidazolecarboxamide + L-Glutamine <=> D-erythro-1-(Imidazol-4-yl)glycerol 3-phosphate + 1-(5'-Phosphoribosyl)-5-amino-4-imidazolecarboxamide + L-Glutamate (R04558, EC 4.3.2.10). Catalysed by imidazole glycerol-phosphate synthase subunit HisF: hisF (L0C25_22930); imidazole glycerol-phosphate synthase subunit HisH: hisH (L0C25_22955).
Step 6: D-erythro-1-(Imidazol-4-yl)glycerol 3-phosphate <=> 3-(Imidazol-4-yl)-2-oxopropyl phosphate. D-erythro-1-(Imidazol-4-yl)glycerol 3-phosphate <=> 3-(Imidazol-4-yl)-2-oxopropyl phosphate + H2O (R03457, EC 4.2.1.19). Catalysed by imidazoleglycerol-phosphate dehydratase: hisB (L0C25_22960).
Step 7: 3-(Imidazol-4-yl)-2-oxopropyl phosphate <=> L-Histidinol phosphate. L-Histidinol phosphate + 2-Oxoglutarate <=> 3-(Imidazol-4-yl)-2-oxopropyl phosphate + L-Glutamate (R03243, EC 2.6.1.9). Catalysed by histidinol-phosphate aminotransferase: hisC (L0C25_08730), L0C25_22965.
Step 8: L-Histidinol phosphate <=> L-Histidinol. L-Histidinol phosphate + H2O <=> L-Histidinol + Orthophosphate (R03013, EC 3.1.3.15). Catalysed by histidinol-phosphatase: L0C25_02935.
Step 9: L-Histidinol <=> L-Histidinal. L-Histidinol + NAD+ <=> L-Histidinal + NADH + H+ (R03012, EC 1.1.1.23). Catalysed by histidinol dehydrogenase: hisD (L0C25_22970).
Step 10: L-Histidinal <=> L-Histidine. L-Histidinal + H2O + NAD+ <=> L-Histidine + NADH + H+ (R01163, EC 1.1.1.23). Catalysed by histidinol dehydrogenase: hisD.

[Glycolysis (Embden-Meyerhof pathway), glucose => pyruvate (module M00001, complete in this genome)]
Step 1: alpha-D-Glucose <=> alpha-D-Glucose 6-phosphate. ATP + alpha-D-Glucose <=> ADP + alpha-D-Glucose 6-phosphate (R01786, EC 2.7.1.2). Catalysed by glucokinase: L0C25_16565, L0C25_23285, L0C25_23290.
Step 2: alpha-D-Glucose 6-phosphate <=> D-Fructose 6-phosphate (R13199, EC 5.3.1.9). Catalysed by glucose-6-phosphate isomerase: L0C25_20640.
Step 3: D-Fructose 6-phosphate <=> D-Fructose 1,6-bisphosphate. ATP + D-Fructose 6-phosphate <=> ADP + D-Fructose 1,6-bisphosphate (R00756, EC 2.7.1.11). Catalysed by ATP-dependent phosphofructokinase / diphosphate-dependent phosphofructokinase: L0C25_23220.
Step 4: D-Fructose 1,6-bisphosphate <=> Glycerone phosphate + D-Glyceraldehyde 3-phosphate (R01068, EC 4.1.2.13). Catalysed by fructose-bisphosphate aldolase, class II: fbaA (L0C25_13010), L0C25_16550.
Step 5: Glycerone phosphate <=> D-Glyceraldehyde 3-phosphate. D-Glyceraldehyde 3-phosphate <=> Glycerone phosphate (R01015, EC 5.3.1.1). Catalysed by triosephosphate isomerase (TIM): tpiA (L0C25_20605).
Step 6: D-Glyceraldehyde 3-phosphate <=> 3-Phospho-D-glyceroyl phosphate. D-Glyceraldehyde 3-phosphate + Orthophosphate + NAD+ <=> 3-Phospho-D-glyceroyl phosphate + NADH + H+ (R01061, EC 1.2.1.12). Catalysed by glyceraldehyde 3-phosphate dehydrogenase (phosphorylating): gap (L0C25_20595).
Step 7: 3-Phospho-D-glyceroyl phosphate <=> 3-Phospho-D-glycerate. ATP + 3-Phospho-D-glycerate <=> ADP + 3-Phospho-D-glyceroyl phosphate (R01512, EC 2.7.2.3). Catalysed by phosphoglycerate kinase: L0C25_20600.
Step 8: 3-Phospho-D-glycerate <=> 2-Phospho-D-glycerate. 2-Phospho-D-glycerate <=> 3-Phospho-D-glycerate (R01518, EC 5.4.2.11). Catalysed by 2,3-bisphosphoglycerate-dependent phosphoglycerate mutase: L0C25_07230.
Step 9: 2-Phospho-D-glycerate <=> Phosphoenolpyruvate. 2-Phospho-D-glycerate <=> Phosphoenolpyruvate + H2O (R00658, EC 4.2.1.11). Catalysed by enolase 1/2/3: eno (L0C25_05360).
Step 10: Phosphoenolpyruvate <=> Pyruvate. ATP + Pyruvate <=> ADP + Phosphoenolpyruvate (R00200, EC 2.7.1.40). Catalysed by pyruvate kinase: pyk (L0C25_22845).

[Lysine biosynthesis, succinyl-DAP pathway, aspartate => lysine (module M00016, complete in this genome)]
Step 1: L-Aspartate <=> 4-Phospho-L-aspartate. ATP + L-Aspartate <=> ADP + 4-Phospho-L-aspartate (R00480, EC 2.7.2.4). Catalysed by aspartate kinase: L0C25_11840.
Step 2: 4-Phospho-L-aspartate <=> L-Aspartate 4-semialdehyde. L-Aspartate 4-semialdehyde + Orthophosphate + NADP+ <=> 4-Phospho-L-aspartate + NADPH + H+ (R02291, EC 1.2.1.11). Catalysed by aspartate-semialdehyde dehydrogenase: L0C25_11845.
Step 3: L-Aspartate 4-semialdehyde <=> (2S,4S)-4-Hydroxy-2,3,4,5-tetrahydrodipicolinate. L-Aspartate 4-semialdehyde + Pyruvate <=> (2S,4S)-4-Hydroxy-2,3,4,5-tetrahydrodipicolinate + H2O (R10147, EC 4.3.3.7). Catalysed by 4-hydroxy-tetrahydrodipicolinate synthase: dapA (L0C25_18600), L0C25_19250.
Step 4: (2S,4S)-4-Hydroxy-2,3,4,5-tetrahydrodipicolinate <=> 2,3,4,5-Tetrahydrodipicolinate. 2,3,4,5-Tetrahydrodipicolinate + NAD+ + H2O <=> (2S,4S)-4-Hydroxy-2,3,4,5-tetrahydrodipicolinate + NADH + H+ (R04198, EC 1.17.1.8). Catalysed by 4-hydroxy-tetrahydrodipicolinate reductase: L0C25_07160, dapB (L0C25_18490). Alternatively: 2,3,4,5-Tetrahydrodipicolinate + NADP+ + H2O <=> (2S,4S)-4-Hydroxy-2,3,4,5-tetrahydrodipicolinate + NADPH + H+ (R04199, EC 1.17.1.8). Catalysed by 4-hydroxy-tetrahydrodipicolinate reductase: L0C25_07160, dapB.
Step 5: 2,3,4,5-Tetrahydrodipicolinate <=> N-Succinyl-2-L-amino-6-oxoheptanedioate. Succinyl-CoA + 2,3,4,5-Tetrahydrodipicolinate + H2O <=> CoA + N-Succinyl-2-L-amino-6-oxoheptanedioate (R04365, EC 2.3.1.117). Catalysed by 2,3,4,5-tetrahydropyridine-2,6-dicarboxylate N-succinyltransferase: dapD (L0C25_03685).
Step 6: N-Succinyl-2-L-amino-6-oxoheptanedioate <=> N-Succinyl-LL-2,6-diaminoheptanedioate. N-Succinyl-LL-2,6-diaminoheptanedioate + 2-Oxoglutarate <=> N-Succinyl-2-L-amino-6-oxoheptanedioate + L-Glutamate (R04475, EC 2.6.1.17). Catalysed by acetylornithine/N-succinyldiaminopimelate aminotransferase: L0C25_22270; N-succinyldiaminopimelate aminotransferase: L0C25_12985.
Step 7: N-Succinyl-LL-2,6-diaminoheptanedioate <=> LL-2,6-Diaminoheptanedioate. N-Succinyl-LL-2,6-diaminoheptanedioate + H2O <=> Succinate + LL-2,6-Diaminoheptanedioate (R02734, EC 3.5.1.18). Catalysed by succinyl-diaminopimelate desuccinylase: dapE (L0C25_03645).
Step 8: LL-2,6-Diaminoheptanedioate <=> meso-2,6-Diaminoheptanedioate (R02735, EC 5.1.1.7). Catalysed by diaminopimelate epimerase: dapF (L0C25_18895).
Step 9: meso-2,6-Diaminoheptanedioate <=> L-Lysine. meso-2,6-Diaminoheptanedioate <=> L-Lysine + CO2 (R00451, EC 4.1.1.20). Catalysed by diaminopimelate decarboxylase: lysA (L0C25_02675).

[Gluconeogenesis, oxaloacetate => fructose-6P (module M00003, complete in this genome)]
Step 1: Oxaloacetate <=> Phosphoenolpyruvate. GTP + Oxaloacetate <=> GDP + Phosphoenolpyruvate + CO2 (R00431, EC 4.1.1.32). Catalysed by phosphoenolpyruvate carboxykinase (GTP): L0C25_11320. Alternatively: ITP + Oxaloacetate <=> IDP + Phosphoenolpyruvate + CO2 (R00726, EC 4.1.1.32). Catalysed by phosphoenolpyruvate carboxykinase (GTP): L0C25_11320.
Step 2: Phosphoenolpyruvate <=> 2-Phospho-D-glycerate. Reaction R00658 (eno), as in step 9 of module M00001.
Step 3: 2-Phospho-D-glycerate <=> 3-Phospho-D-glycerate. Reaction R01518 (L0C25_07230), as in step 8 of module M00001.
Step 4: 3-Phospho-D-glycerate <=> 3-Phospho-D-glyceroyl phosphate. Reaction R01512 (L0C25_20600), as in step 7 of module M00001.
Step 5: 3-Phospho-D-glyceroyl phosphate <=> D-Glyceraldehyde 3-phosphate. Reaction R01061 (gap), as in step 6 of module M00001.
Step 6: D-Glyceraldehyde 3-phosphate <=> Glycerone phosphate. Reaction R01015 (tpiA), as in step 5 of module M00001.
Step 7: Glycerone phosphate + D-Glyceraldehyde 3-phosphate <=> D-Fructose 1,6-bisphosphate. Reaction R01068 (fbaA, L0C25_16550), as in step 4 of module M00001.
Step 8: D-Fructose 1,6-bisphosphate <=> D-Fructose 6-phosphate. D-Fructose 1,6-bisphosphate + H2O <=> D-Fructose 6-phosphate + Orthophosphate (R00762, EC 3.1.3.11). Catalysed by fructose-1,6-bisphosphatase II: glpX (L0C25_04000).

[Heme biosynthesis, bacteria, glutamyl-tRNA => coproporphyrin III => heme (module M00926, complete in this genome)]
Step 1: L-Glutamyl-tRNA(Glu) <=> (S)-4-Amino-5-oxopentanoate. L-Glutamyl-tRNA(Glu) + NADPH + H+ <=> (S)-4-Amino-5-oxopentanoate + tRNA(Glu) + NADP+ (R04109, EC 1.2.1.70). Catalysed by glutamyl-tRNA reductase: L0C25_07645.
Step 2: (S)-4-Amino-5-oxopentanoate <=> 5-Aminolevulinate. 5-Aminolevulinate <=> (S)-4-Amino-5-oxopentanoate (R02272, EC 5.4.3.8). Catalysed by glutamate-1-semialdehyde 2,1-aminomutase: hemL (L0C25_07590).
Step 3: 5-Aminolevulinate <=> Porphobilinogen. 2 5-Aminolevulinate <=> Porphobilinogen + 2 H2O (R00036, EC 4.2.1.24). Catalysed by porphobilinogen synthase: hemB (L0C25_07630).
Step 4: Porphobilinogen <=> Hydroxymethylbilane. 4 Porphobilinogen + H2O <=> Hydroxymethylbilane + 4 Ammonia (R00084, EC 2.5.1.61). Catalysed by hydroxymethylbilane synthase: hemC (L0C25_07640).
Step 5: Hydroxymethylbilane <=> Uroporphyrinogen III. Hydroxymethylbilane <=> Uroporphyrinogen III + H2O (R03165, EC 4.2.1.75). Catalysed by uroporphyrinogen III methyltransferase / synthase: L0C25_07635.
Step 6: Uroporphyrinogen III <=> Coproporphyrinogen III. Uroporphyrinogen III <=> Coproporphyrinogen III + 4 CO2 (R03197, EC 4.1.1.37). Catalysed by uroporphyrinogen decarboxylase: hemE (L0C25_19850).
Step 7: Coproporphyrinogen III <=> Coproporphyrin III. Coproporphyrinogen III + 3 Oxygen <=> Coproporphyrin III + 3 Hydrogen peroxide (R04178, EC 1.3.3.15). Catalysed by protoporphyrinogen/coproporphyrinogen III oxidase: hemG (L0C25_19855).
Step 8: Coproporphyrin III <=> Fe-coproporphyrin III. Fe-coproporphyrin III + 2 H+ <=> Coproporphyrin III + Fe2+ (R11329, EC 4.99.1.9). Catalysed by protoporphyrin/coproporphyrin ferrochelatase: L0C25_22570.
Step 9: Fe-coproporphyrin III <=> Heme. Fe-coproporphyrin III + 2 Hydrogen peroxide <=> Heme + 2 CO2 + 4 H2O (R11522, EC 1.3.98.5). Catalysed by hydrogen peroxide-dependent heme synthase: L0C25_19860.

[Deoxyribonucleotide biosynthesis, ADP/GDP/CDP/UDP => dATP/dGTP/dCTP/dUTP (module M00053, complete in this genome)]
Step 1: ADP <=> dADP. dADP + Thioredoxin disulfide + H2O <=> Thioredoxin + ADP (R02017, EC 1.17.4.1). Catalysed by ribonucleoside-diphosphate reductase alpha chain: L0C25_13180, L0C25_19275; ribonucleoside-diphosphate reductase beta chain: L0C25_13185.
Step 2: dADP <=> dATP. ATP + dADP <=> ADP + dATP (R01137, EC 2.7.4.6). Catalysed by nucleoside-diphosphate kinase: ndk (L0C25_17395).
Step 3: New starting compound: GDP <=> dGDP. dGDP + Thioredoxin disulfide + H2O <=> GDP + Thioredoxin (R02019, EC 1.17.4.1). Catalysed by ribonucleoside-diphosphate reductase alpha chain: L0C25_13180, L0C25_19275; ribonucleoside-diphosphate reductase beta chain: L0C25_13185.
Step 4: dGDP <=> dGTP. ATP + dGDP <=> ADP + dGTP (R01857, EC 2.7.4.6). Catalysed by nucleoside-diphosphate kinase: ndk.
Step 5: New starting compound: CDP <=> dCDP. dCDP + Thioredoxin disulfide + H2O <=> Thioredoxin + CDP (R02024, EC 1.17.4.1). Catalysed by ribonucleoside-diphosphate reductase alpha chain: L0C25_13180, L0C25_19275; ribonucleoside-diphosphate reductase beta chain: L0C25_13185.
Step 6: dCDP <=> dCTP. ATP + dCDP <=> ADP + dCTP (R02326, EC 2.7.4.6). Catalysed by nucleoside-diphosphate kinase: ndk.
Step 7: New starting compound: UDP <=> dUDP. dUDP + Thioredoxin disulfide + H2O <=> Thioredoxin + UDP (R02018, EC 1.17.4.1). Catalysed by ribonucleoside-diphosphate reductase alpha chain: L0C25_13180, L0C25_19275; ribonucleoside-diphosphate reductase beta chain: L0C25_13185.
Step 8: dUDP <=> dUTP. ATP + dUDP <=> ADP + dUTP (R02331, EC 2.7.4.6). Catalysed by nucleoside-diphosphate kinase: ndk.

[Siroheme biosynthesis, glutamyl-tRNA => siroheme (module M00846, complete in this genome)]
Step 1: L-Glutamyl-tRNA(Glu) <=> (S)-4-Amino-5-oxopentanoate. Reaction R04109 (L0C25_07645), as in step 1 of module M00926.
Step 2: (S)-4-Amino-5-oxopentanoate <=> 5-Aminolevulinate. Reaction R02272 (hemL), as in step 2 of module M00926.
Step 3: 5-Aminolevulinate <=> Porphobilinogen. Reaction R00036 (hemB), as in step 3 of module M00926.
Step 4: Porphobilinogen <=> Hydroxymethylbilane. Reaction R00084 (hemC), as in step 4 of module M00926.
Step 5: Hydroxymethylbilane <=> Uroporphyrinogen III. Reaction R03165 (L0C25_07635), as in step 5 of module M00926.
Step 6: Uroporphyrinogen III <=> Precorrin 2. 2 S-Adenosyl-L-methionine + Uroporphyrinogen III <=> 2 S-Adenosyl-L-homocysteine + Precorrin 2 (R03194, EC 2.1.1.107). Catalysed by uroporphyrin-III C-methyltransferase / precorrin-2 dehydrogenase / sirohydrochlorin ferrochelatase: cobA (L0C25_21045); uroporphyrinogen III methyltransferase / synthase: L0C25_07635.
Step 7: Precorrin 2 <=> Sirohydrochlorin. Precorrin 2 + NAD+ <=> Sirohydrochlorin + NADH + H+ (R03947, EC 1.3.1.76). Catalysed by uroporphyrin-III C-methyltransferase / precorrin-2 dehydrogenase / sirohydrochlorin ferrochelatase: cobA.
Step 8: Sirohydrochlorin <=> Siroheme. Siroheme + 2 H+ <=> Fe2+ + Sirohydrochlorin (R02864, EC 4.99.1.4). Catalysed by uroporphyrin-III C-methyltransferase / precorrin-2 dehydrogenase / sirohydrochlorin ferrochelatase: cobA.

[UDP-MurNAc biosynthesis, Fru-6P => UDP-MurNAc (module M00995, complete in this genome)]
Step 1: D-Fructose 6-phosphate <=> D-Glucosamine 6-phosphate. L-Glutamine + D-Fructose 6-phosphate <=> L-Glutamate + D-Glucosamine 6-phosphate (R00768, EC 2.6.1.16). Catalysed by glutamine---fructose-6-phosphate transaminase (isomerizing): L0C25_10990, glmS (L0C25_14895).
Step 2: D-Glucosamine 6-phosphate <=> alpha-D-Glucosamine 1-phosphate. alpha-D-Glucosamine 1-phosphate <=> D-Glucosamine 6-phosphate (R02060, EC 5.4.2.10). Catalysed by phosphoglucosamine mutase: glmM (L0C25_14850).
Step 3: alpha-D-Glucosamine 1-phosphate <=> N-Acetyl-alpha-D-glucosamine 1-phosphate. Acetyl-CoA + alpha-D-Glucosamine 1-phosphate <=> CoA + N-Acetyl-alpha-D-glucosamine 1-phosphate (R05332, EC 2.3.1.157). Catalysed by bifunctional UDP-N-acetylglucosamine pyrophosphorylase / glucosamine-1-phosphate N-acetyltransferase: glmU (L0C25_05690).
Step 4: N-Acetyl-alpha-D-glucosamine 1-phosphate <=> UDP-N-acetyl-alpha-D-glucosamine. UTP + N-Acetyl-alpha-D-glucosamine 1-phosphate <=> Diphosphate + UDP-N-acetyl-alpha-D-glucosamine (R00416, EC 2.7.7.23). Catalysed by bifunctional UDP-N-acetylglucosamine pyrophosphorylase / glucosamine-1-phosphate N-acetyltransferase: glmU.
Step 5: UDP-N-acetyl-alpha-D-glucosamine <=> UDP-N-acetyl-3-(1-carboxyvinyl)-D-glucosamine. Phosphoenolpyruvate + UDP-N-acetyl-alpha-D-glucosamine <=> UDP-N-acetyl-3-(1-carboxyvinyl)-D-glucosamine + Orthophosphate (R00660, EC 2.5.1.7). Catalysed by UDP-N-acetylglucosamine 1-carboxyvinyltransferase: L0C25_21585.
Step 6: UDP-N-acetyl-3-(1-carboxyvinyl)-D-glucosamine <=> UDP-N-acetylmuramate. UDP-N-acetylmuramate + NAD+ <=> UDP-N-acetyl-3-(1-carboxyvinyl)-D-glucosamine + NADH + H+ (R03191, EC 1.3.1.98). Catalysed by UDP-N-acetylmuramate dehydrogenase: L0C25_14275. Alternatively: UDP-N-acetylmuramate + NADP+ <=> UDP-N-acetyl-3-(1-carboxyvinyl)-D-glucosamine + NADPH + H+ (R03192, EC 1.3.1.98). Catalysed by UDP-N-acetylmuramate dehydrogenase: L0C25_14275.

[Ornithine biosynthesis, glutamate => ornithine (module M00028, complete in this genome)]
Step 1: L-Glutamate <=> N-Acetyl-L-glutamate. Acetyl-CoA + L-Glutamate <=> CoA + N-Acetyl-L-glutamate (R00259, EC 2.3.1.1). Catalysed by glutamate N-acetyltransferase / amino-acid N-acetyltransferase: argJ (L0C25_22280); N-acetylglutamate synthase: L0C25_03745.
Step 2: N-Acetyl-L-glutamate <=> N-Acetyl-L-glutamate 5-phosphate. ATP + N-Acetyl-L-glutamate <=> ADP + N-Acetyl-L-glutamate 5-phosphate (R02649, EC 2.7.2.8). Catalysed by acetylglutamate kinase: argB (L0C25_22275).
Step 3: N-Acetyl-L-glutamate 5-phosphate <=> N-Acetyl-L-glutamate 5-semialdehyde. N-Acetyl-L-glutamate 5-semialdehyde + Orthophosphate + NADP+ <=> N-Acetyl-L-glutamate 5-phosphate + NADPH + H+ (R03443, EC 1.2.1.38). Catalysed by N-acetyl-gamma-glutamyl-phosphate reductase: argC (L0C25_22285).
Step 4: N-Acetyl-L-glutamate 5-semialdehyde <=> N-Acetylornithine. N-Acetylornithine + 2-Oxoglutarate <=> N-Acetyl-L-glutamate 5-semialdehyde + L-Glutamate (R02283, EC 2.6.1.11). Catalysed by acetylornithine/N-succinyldiaminopimelate aminotransferase: L0C25_22270.
Step 5: N-Acetylornithine <=> L-Ornithine. N-Acetylornithine + H2O <=> Acetate + L-Ornithine (R00669, EC 3.5.1.16). Catalysed by acetylornithine deacetylase: L0C25_06775, L0C25_14685. Alternatively: N-Acetylornithine + L-Glutamate <=> L-Ornithine + N-Acetyl-L-glutamate (R02282, EC 2.3.1.35). Catalysed by glutamate N-acetyltransferase / amino-acid N-acetyltransferase: argJ.

[Threonine biosynthesis, aspartate => homoserine => threonine (module M00018, complete in this genome)]
Step 1: L-Aspartate <=> 4-Phospho-L-aspartate. Reaction R00480 (L0C25_11840), as in step 1 of module M00016.
Step 2: 4-Phospho-L-aspartate <=> L-Aspartate 4-semialdehyde. Reaction R02291 (L0C25_11845), as in step 2 of module M00016.
Step 3: L-Aspartate 4-semialdehyde <=> L-Homoserine. L-Homoserine + NAD+ <=> L-Aspartate 4-semialdehyde + NADH + H+ (R01773, EC 1.1.1.3). Catalysed by homoserine dehydrogenase: L0C25_02670. Alternatively: L-Homoserine + NADP+ <=> L-Aspartate 4-semialdehyde + NADPH + H+ (R01775, EC 1.1.1.3). Catalysed by homoserine dehydrogenase: L0C25_02670.
Step 4: L-Homoserine <=> O-Phospho-L-homoserine. ATP + L-Homoserine <=> ADP + O-Phospho-L-homoserine (R01771, EC 2.7.1.39). Catalysed by homoserine kinase: thrB (L0C25_02660).
Step 5: O-Phospho-L-homoserine <=> L-Threonine. O-Phospho-L-homoserine + H2O <=> L-Threonine + Orthophosphate (R01466, EC 4.2.3.1). Catalysed by threonine synthase: L0C25_00820, thrC (L0C25_02665), thrC (L0C25_06870).

[Pyrimidine deoxyribonucleotide biosynthesis, UDP => dTTP (module M00938, complete in this genome)]
Step 1: UDP <=> dUDP. Reaction R02018 (L0C25_13180, L0C25_19275, L0C25_13185), as in step 7 of module M00053.
Step 2: dUDP <=> dUTP. Reaction R02331 (ndk), as in step 8 of module M00053.
Step 3: dUTP <=> dUMP. dUTP + H2O <=> dUMP + Diphosphate (R02100, EC 3.6.1.23). Catalysed by dUTP diphosphatase: dut (L0C25_22545).
Step 4: dUMP <=> dTMP. dUMP + 5,10-Methylenetetrahydrofolate <=> Dihydrofolate + dTMP (R02101, EC 2.1.1.45). Catalysed by thymidylate synthase: L0C25_18530.
